A KEGG organism pathway
Organism: Wolbachia endosymbiont of Diaphorina citri (Prokaryotes > Bacteria > Alphaproteobacteria > Wolbachia)
The steps and any description are KEGG's general ones. This genome's genes are matched to them by orthology.
Only part of this genome's gene assignments is listed here.

Reaction sequence 1 (genes listed for only part of it)
1. Oxaloacetate + Acetyl-CoA => Citrate. Reaction R00351.
2. Citrate => Isocitrate. Citrate <=> cis-Aconitate + H2O (R01325, EC 4.2.1.3). Catalysed by aconitate hydratase A / 2-methylisocitrate dehydratase: acnA (FK497_01970). Then: Isocitrate <=> cis-Aconitate + H2O (R01900, EC 4.2.1.3). Catalysed by aconitate hydratase A / 2-methylisocitrate dehydratase: acnA. Alternatively: Citrate <=> Isocitrate (R01324, EC 4.2.1.3). Catalysed by aconitate hydratase A / 2-methylisocitrate dehydratase: acnA.
3. Isocitrate => 2-Oxoglutarate. Isocitrate + NADP+ <=> Oxalosuccinate + NADPH + H+ (R01899, EC 1.1.1.42). Catalysed by isocitrate dehydrogenase: icd (FK497_04565). Then: Oxalosuccinate <=> 2-Oxoglutarate + CO2 (R00268, EC 1.1.1.42). Catalysed by isocitrate dehydrogenase: icd. Alternatively: Isocitrate + NADP+ <=> 2-Oxoglutarate + CO2 + NADPH + H+ (R00267, EC 1.1.1.42). Catalysed by isocitrate dehydrogenase: icd.

Further reactions
  N-Acetyl-L-glutamate => N-Acetyl-L-glutamate 5-phosphate. ATP + N-Acetyl-L-glutamate <=> ADP + N-Acetyl-L-glutamate 5-phosphate (R02649, EC 2.7.2.8). Catalysed by acetylglutamate kinase: argB (FK497_06400).
  4-Phospho-L-aspartate => L-Aspartate 4-semialdehyde. L-Aspartate 4-semialdehyde + Orthophosphate + NADP+ <=> 4-Phospho-L-aspartate + NADPH + H+ (R02291, EC 1.2.1.11). Catalysed by aspartate-semialdehyde dehydrogenase: FK497_03560.
  Links 2-Oxoglutarate + L-Phenylalanine and L-Glutamate + Phenylpyruvate. L-Phenylalanine + 2-Oxoglutarate <=> Phenylpyruvate + L-Glutamate (R00694, EC 2.6.1.1). Catalysed by aspartate aminotransferase: FK497_03015.
  Links 2-Oxoglutarate + L-Tyrosine and L-Glutamate + 3-(4-Hydroxyphenyl)pyruvate. L-Tyrosine + 2-Oxoglutarate <=> 3-(4-Hydroxyphenyl)pyruvate + L-Glutamate (R00734, EC 2.6.1.1). Catalysed by aspartate aminotransferase: FK497_03015.
  2-Oxoglutarate => Succinyl-CoA. 2-Oxoglutarate + CoA + NAD+ <=> Succinyl-CoA + CO2 + NADH + H+ (R08549, EC 1.2.1.105). Catalysed by dihydrolipoyl dehydrogenase: lpdA (FK497_03145), lpdA (FK497_07060); 2-oxoglutarate dehydrogenase E2 component (dihydrolipoamide succinyltransferase): odhB (FK497_06310).
  2-Oxoadipate => Glutaryl-CoA. 2-Oxoadipate + CoA + NAD+ <=> Glutaryl-CoA + CO2 + NADH + H+ (R01933, EC 1.2.1.-). Catalysed by dihydrolipoyl dehydrogenase: lpdA; 2-oxoglutarate dehydrogenase E2 component (dihydrolipoamide succinyltransferase): odhB.
  Pyruvate => Acetyl-CoA. Pyruvate + CoA + NAD+ <=> Acetyl-CoA + CO2 + NADH + H+ (R00209, EC 1.2.1.104). Catalysed by pyruvate dehydrogenase E1 component subunit alpha: pdhA (FK497_07075); pyruvate dehydrogenase E1 component subunit beta: FK497_01120; dihydrolipoyl dehydrogenase: lpdA.
  3-Methyl-2-oxobutanoic acid => 2-Methylpropanoyl-CoA. 3-Methyl-2-oxobutanoic acid + CoA + NAD+ <=> 2-Methylpropanoyl-CoA + CO2 + NADH + H+ (R01210, EC 1.2.1.25). Catalysed by dihydrolipoyl dehydrogenase: lpdA.
  (S)-3-Methyl-2-oxopentanoic acid => (S)-2-Methylbutanoyl-CoA. (S)-3-Methyl-2-oxopentanoic acid + CoA + NAD+ <=> (S)-2-Methylbutanoyl-CoA + CO2 + NADH + H+ (R03171, EC 1.2.1.25). Catalysed by dihydrolipoyl dehydrogenase: lpdA.
  Oxaloacetate <=> L-Aspartate. L-Aspartate + 2-Oxoglutarate <=> Oxaloacetate + L-Glutamate (R00355, EC 2.6.1.1). Catalysed by aspartate aminotransferase: FK497_03015.
  4-Methyl-2-oxopentanoate => 3-Methylbutanoyl-CoA. 4-Methyl-2-oxopentanoate + CoA + NAD+ <=> 3-Methylbutanoyl-CoA + CO2 + NADH + H+ (R01651, EC 1.2.1.25). Catalysed by dihydrolipoyl dehydrogenase: lpdA.

Name of this pathway: 2-Oxocarboxylic acid metabolism - Wolbachia endosymbiont of Diaphorina citri
KEGG pathway wenc01210
Class: Pathway map

2-Oxocarboxylic acids, also called 2-oxo acids and alpha-keto acids, are the most elementary set of metabolites that includes pyruvate (2-oxopropanoate), 2-oxobutanoate, oxaloacetate (2-oxosuccinate) and 2-oxoglutarate. This diagram illustrates the architecture of chain extension and modification reaction modules for 2-oxocarboxylic acids. The chain extension module RM001 is a tricarboxylic pathway where acetyl-CoA derived carbon is used to extend the chain length by one. The chain modification modules RM002 (including RM032) and RM033, together with a reductive amination step (RC00006 or RC00036), generate basic and branched-chain amino acids, respectively. The modification module RM030 is used in the biosynthesis of glucosinolates, a class of plant secondary metabolites, for conversion to oxime followed by addition of thio-glucose moiety. Furthermore, the chain extension from 2-oxoadipate to 2-oxosuberate is followed by coenzyme B biosynthesis in methonogenic archaea.

Modules complete in this genome
  Citrate cycle, first carbon oxidation, oxaloacetate => 2-oxoglutarate (M00010)
  Citrate cycle, second carbon oxidation, 2-oxoglutarate => oxaloacetate (M00011)
